Lreuteri_530 (Lactobacillus_reuteri_MM41A_GEM): Arginine and proline metabolism
Organism: an organism that the file does not name
16 reactions and 15 genes.
The model file names no subsystems; reactions are grouped by the subsystem or pathway that their identifiers have in BiGG, VMH, KEGG or MetaCyc, so a group may be only a fragment of its pathway.

1. methylthioadenosine nucleosidase (MTAN), EC 3.2.2.16, 3.2.2.9
   5-Methylthioadenosine + H2O -> 5-Methylthio-D-ribose + Adenine  (cytosol)
   Genes: RLRE00639

2. 4-aminobutyrate transaminase (ABTA), EC 2.6.1.19
   4-Aminobutanoate + 2-Oxoglutarate -> L-Glutamate + Succinic semialdehyde  (cytosol)
   Genes: LAR_RS01030

3. glutamate 5-kinase (GLU5K), EC 2.7.2.11
   ATP + L-Glutamate -> ADP + L-Glutamate 5-phosphate  (cytosol)
   Genes: RLRE00581

4. glutamate-5-semialdehyde dehydrogenase (G5SD), EC 1.2.1.41
   L-Glutamate 5-phosphate + H+ + Nicotinamide adenine dinucleotide phosphate - reduced -> L-Glutamate 5-semialdehyde + Nicotinamide adenine dinucleotide phosphate + Phosphate  (cytosol)
   Genes: RLRE00580

5. L-glutamate 5-semialdehyde dehydratase (spontaneous) (G5SADs)
   L-Glutamate 5-semialdehyde -> 1-Pyrroline-5-carboxylate + H2O + H+  (cytosol)
   Genes: unknown gene

6. Ornithine transaminase (ORNTA), EC 2.6.1.13
   2-Oxoglutarate + L-Ornithine <-> L-Glutamate 5-semialdehyde + L-Glutamate  (cytosol)
   Genes: LAR_RS01030

7. acetylornithine transaminase (ACOTA), EC 2.6.1.11
   N2-Acetyl-L-ornithine + 2-Oxoglutarate <-> N-Acetyl-L-glutamate 5-semialdehyde + L-Glutamate  (cytosol)
   Genes: LAR_RS00985 or LAR_RS01980

8. N-acetyl-g-glutamyl-phosphate reductase (AGPR), EC 1.2.1.38
   N-Acetyl-L-glutamate 5-semialdehyde + Nicotinamide adenine dinucleotide phosphate + Phosphate <-> N-Acetyl-L-glutamyl 5-phosphate + H+ + Nicotinamide adenine dinucleotide phosphate - reduced  (cytosol)
   Genes: unknown gene

9. succinate-semialdehyde dehydrogenase (NADP) (SSALy), EC 1.2.1.16, 1.2.1.79
   H2O + Nicotinamide adenine dinucleotide phosphate + Succinic semialdehyde -> 2 H+ + Nicotinamide adenine dinucleotide phosphate - reduced + Succinate  (cytosol)
   Genes: LAR_RS00180

10. succinate-semialdehyde dehydrogenase (NAD) (SSALx), EC 1.2.1.16, 1.2.1.24
   H2O + Nicotinamide adenine dinucleotide + Succinic semialdehyde -> 2 H+ + Nicotinamide adenine dinucleotide - reduced + Succinate  (cytosol)
   Genes: LAR_RS00180

11. carbamoyl-phosphate synthase (glutamine-hydrolysing) (CBPS), EC 6.3.5.5
   2 ATP + L-Glutamine + H2O + Bicarbonate -> 2 ADP + Carbamoyl phosphate + L-Glutamate + 2 H+ + Phosphate  (cytosol)
   Genes: (RLRE01123 and RLRE01122) or (RLRE00357 and RLRE00358)

12. ornithine carbamoyltransferase (OCBT), EC 2.1.3.3
   Carbamoyl phosphate + L-Ornithine <-> L-Citrulline + H+ + Phosphate  (cytosol)
   Genes: RLRE01360

13. argininosuccinate synthase (ARGSS), EC 6.3.4.5
   L-Aspartate + ATP + L-Citrulline -> AMP + N(omega)-(L-Arginino)succinate + H+ + Diphosphate  (cytosol)
   Genes: RLRE00827

14. argininosuccinate lyase (ARGSL), EC 4.3.2.1
   N(omega)-(L-Arginino)succinate <-> L-Arginine + Fumarate  (cytosol)
   Genes: RLRE00828

15. arginine deiminase (ARGDI), EC 3.5.3.6
   L-Arginine + H2O -> L-Citrulline + Ammonium  (cytosol)
   Genes: RLRE01446

16. acetylglutamate kinase (ACGK), EC 2.7.2.8
   N-Acetyl-L-glutamate + ATP -> N-Acetyl-L-glutamyl 5-phosphate + ADP  (cytosol)
   Genes: unknown gene

Genes: LAR_RS00180, RLRE01360, RLRE00580, RLRE00581, RLRE00639, LAR_RS01030, RLRE01123, RLRE01122, RLRE00357, RLRE00358, RLRE01446, RLRE00827, RLRE00828, LAR_RS00985, LAR_RS01980